SRR9275069.asm1 (Gibbons-Lab/2021_microbiome_course_data): Vitamins and Cofactor Biosynthesis
Organism: an organism or community that the file does not name
4 reactions and 1 gene.
The model file names no subsystems; reactions are grouped by the subsystem or pathway that their identifiers have in BiGG, VMH, KEGG or MetaCyc, so a group may be only a fragment of its pathway.

reaction | equation | compartment | EC | gene rule | PMID
HMPK2: Hydroxymethylpyrimidine kinase (CTP) | 4-Amino-5-hydroxymethyl-2-methylpyrimidine + CTP → 4-Amino-2-methyl-5-phosphomethylpyrimidine + CDP + H+ | cytosol | - | k141_13_78 | -
HMPK3: Hydroxymethylpyrimidine kinase (UTP) | 4-Amino-5-hydroxymethyl-2-methylpyrimidine + UTP → 4-Amino-2-methyl-5-phosphomethylpyrimidine + H+ + UDP | cytosol | - | k141_13_78 | -
HMPK4: Hydroxymethylpyrimidine kinase (GTP) | 4-Amino-5-hydroxymethyl-2-methylpyrimidine + GTP → 4-Amino-2-methyl-5-phosphomethylpyrimidine + GDP + H+ | cytosol | - | k141_13_78 | -
PPPGO2: Protoporphyrinogen oxidase (anaerobic, menaquinone) | 3 Menaquinone 8 + Protoporphyrinogen IX → 3 Menaquinol 8 + Protoporphyrin | cytosol | - | - | -